Cecum.out.p_ctg.gfa.seq.fa.len.circular.fa.045 (ParkinsonLab/ChickenGIT_modeling): NAD salvage pathway I (PNC VI cycle)
Organism: an organism or community that the file does not name
4 reactions and 2 genes.

- ATP + NH3 + Deamido-NAD -> PPi + 2 H+ + NAD + AMP in the cytosol. deamido-NAD+:ammonia ligase (AMP-forming) (EC 6.3.5.1), encoded by Cecum_out_p_ctg_gfa_seq_fa_len_circular__639635_637725.
- H2O + ATP + Deamido-NAD + L-Glutamine -> PPi + 2 H+ + NAD + AMP + L-Glutamate in the cytosol. Deamido-NAD+:L-glutamine amido-ligase (AMP-forming) (EC 6.3.5.1), encoded by Cecum_out_p_ctg_gfa_seq_fa_len_circular__639635_637725.
- PRPP + Niacin -> PPi + Nicotinate ribonucleotide in the cytosol. Nicotinate D-ribonucleotide:diphosphate phosphoribosyltransferase (EC 6.3.4.21, 2.4.2.11), encoded by Cecum_out_p_ctg_gfa_seq_fa_len_circular__641760_640390.
- H2O + ATP + PRPP + Niacin -> PPi + Phosphate + H+ + ADP + Nicotinate ribonucleotide in the cytosol. nicotinic acid mononucleotide pyrophosphorylase (EC 6.3.4.21, 2.4.2.11), encoded by Cecum_out_p_ctg_gfa_seq_fa_len_circular__641760_640390.